Pathway: One carbon pool by folate - Burkholderia pseudomallei 668
KEGG pathway bpd00670
Organism: Burkholderia pseudomallei 668 (Prokaryotes > Bacteria > Betaproteobacteria > Burkholderia)
Derived from the reference map by orthology, which does not show that the pathway is active here.
Class: Metabolism > Metabolism of cofactors and vitamins

## C1-unit interconversion, prokaryotes (module M00140, partly present)
Step 1: Tetrahydrofolate <=> 5,10-Methylenetetrahydrofolate. 5,10-Methylenetetrahydrofolate + Glycine + H2O <=> Tetrahydrofolate + L-Serine (R00945, EC 2.1.2.1). Catalysed by glycine hydroxymethyltransferase: glyA_2 (BURPS668_A0828), glyA_1 (BURPS668_3196).
Step 2: 5,10-Methylenetetrahydrofolate <=> 5,10-Methenyltetrahydrofolate. 5,10-Methylenetetrahydrofolate + NADP+ <=> 5,10-Methenyltetrahydrofolate + NADPH (R01220, EC 1.5.1.5). Catalysed by methylenetetrahydrofolate dehydrogenase (NADP+) / methenyltetrahydrofolate cyclohydrolase: folD (BURPS668_2616).
Step 3: 5,10-Methenyltetrahydrofolate <=> 10-Formyltetrahydrofolate. 5,10-Methenyltetrahydrofolate + H2O <=> 10-Formyltetrahydrofolate + H+ (R01655, EC 3.5.4.9). Catalysed by methylenetetrahydrofolate dehydrogenase (NADP+) / methenyltetrahydrofolate cyclohydrolase: folD.
Step 4: 10-Formyltetrahydrofolate <=> Tetrahydrofolate. Reaction R00943. No gene is listed for this step.

## Further reactions
- 5-Methyltetrahydrofolate <=> Tetrahydrofolate. 5-Methyltetrahydrofolate + L-Homocysteine <=> Tetrahydrofolate + L-Methionine (R00946, EC 2.1.1.13). Catalysed by 5-methyltetrahydrofolate--homocysteine methyltransferase: metH (BURPS668_0413), metH (BURPS668_0414).
- Tetrahydrofolate <=> 5,10-Methylenetetrahydrofolate. [Protein]-S8-aminomethyldihydrolipoyllysine + Tetrahydrofolate <=> Dihydrolipoylprotein + 5,10-Methylenetetrahydrofolate + Ammonia (R04125, EC 2.1.2.10). Catalysed by glycine cleavage system T protein (aminomethyltransferase): gcvT (BURPS668_3926).
- 5,10-Methylenetetrahydrofolate <=> Dihydrofolate. dUMP + 5,10-Methylenetetrahydrofolate <=> Dihydrofolate + dTMP (R02101, EC 2.1.1.45). Catalysed by thymidylate synthase: thyA (BURPS668_2833), BURPS668_A1563.
- Dihydrofolate <=> Tetrahydrofolate. Tetrahydrofolate + NAD+ <=> Dihydrofolate + NADH + H+ (R00936, EC 1.5.1.3). Catalysed by dihydrofolate reductase: folA (BURPS668_2842).
- Dihydrofolate <=> Tetrahydrofolate. Tetrahydrofolate + NADP+ <=> Dihydrofolate + NADPH + H+ (R00939, EC 1.5.1.3). Catalysed by dihydrofolate reductase: folA.
- 5,10-Methylenetetrahydrofolate => 5-Methyltetrahydrofolate. 5-Methyltetrahydrofolate + NAD+ <=> 5,10-Methylenetetrahydrofolate + NADH + H+ (R07168, EC 1.5.1.54). Catalysed by methylenetetrahydrofolate reductase (NADH): metF (BURPS668_3836).
- 5,10-Methenyltetrahydrofolate => Folinic acid. Folinic acid <=> 5,10-Methenyltetrahydrofolate + H2O (R02300, EC 2.1.2.10). Catalysed by glycine cleavage system T protein (aminomethyltransferase): gcvT.
- Folinic acid => 5,10-Methenyltetrahydrofolate. ATP + Folinic acid + H+ <=> ADP + Orthophosphate + 5,10-Methenyltetrahydrofolate (R02301, EC 6.3.3.2). Catalysed by 5-formyltetrahydrofolate cyclo-ligase: BURPS668_0256.
- 5,10-Methenyltetrahydrofolate => Tetrahydrofolate. 5'-Phosphoribosylglycinamide + 5,10-Methenyltetrahydrofolate + H2O <=> 5'-Phosphoribosyl-N-formylglycinamide + Tetrahydrofolate (R04326, EC 2.1.2.2). Catalysed by phosphoribosylglycinamide formyltransferase 1: purN (BURPS668_0969).
- 10-Formyltetrahydrofolate => Tetrahydrofolate. 10-Formyltetrahydrofolate + H2O <=> Formate + Tetrahydrofolate (R00944, EC 3.5.1.10). Catalysed by formyltetrahydrofolate deformylase: purU (BURPS668_A0839), purU (BURPS668_0591).
- 10-Formyltetrahydrofolate => Tetrahydrofolate. L-Methionyl-tRNA + 10-Formyltetrahydrofolate <=> Tetrahydrofolate + N-Formylmethionyl-tRNA (R03940, EC 2.1.2.9). Catalysed by methionyl-tRNA formyltransferase: fmt (BURPS668_0151), arnA (BURPS668_2239).
- 10-Formyltetrahydrofolate <=> Tetrahydrofolate. 10-Formyltetrahydrofolate + 5'-Phosphoribosylglycinamide <=> Tetrahydrofolate + 5'-Phosphoribosyl-N-formylglycinamide (R04325, EC 2.1.2.2). Catalysed by phosphoribosylglycinamide formyltransferase 1: purN.
- 10-Formyltetrahydrofolate <=> Tetrahydrofolate. 10-Formyltetrahydrofolate + 1-(5'-Phosphoribosyl)-5-amino-4-imidazolecarboxamide <=> Tetrahydrofolate + 1-(5'-Phosphoribosyl)-5-formamido-4-imidazolecarboxamide (R04560, EC 2.1.2.3). Catalysed by phosphoribosylaminoimidazolecarboxamide formyltransferase / IMP cyclohydrolase: purH (BURPS668_3363).
- Folate => Tetrahydrofolate. Tetrahydrofolate + 2 NAD+ <=> Folate + 2 NADH + 2 H+ (R00937, EC 1.5.1.3). Catalysed by dihydrofolate reductase: folA.
- Folate => Tetrahydrofolate. Tetrahydrofolate + 2 NADP+ <=> Folate + 2 NADPH + 2 H+ (R00940, EC 1.5.1.3). Catalysed by dihydrofolate reductase: folA.
- Folate <=> Dihydrofolate. Dihydrofolate + NAD+ <=> Folate + NADH + H+ (R02235, EC 1.5.1.3). Catalysed by dihydrofolate reductase: folA.
- Folate <=> Dihydrofolate. Dihydrofolate + NADP+ <=> Folate + NADPH + H+ (R02236, EC 1.5.1.3). Catalysed by dihydrofolate reductase: folA.

## Modules complete in this genome
- Tetrahydrofolate biosynthesis, GTP => THF (M00126)
- Betaine biosynthesis, choline => betaine (M00555)
- Glycine cleavage system (M00621)
